A KEGG organism pathway
Organism: Actinoplanes missouriensis (Prokaryotes > Bacteria > Actinomycetota > Actinoplanes)
The steps and any description are KEGG's general ones. This genome's genes are matched to them by orthology.

Reaction sequence 1
1) D-Fructose 6-phosphate => D-Glucosamine 6-phosphate. L-Glutamine + D-Fructose 6-phosphate <=> L-Glutamate + D-Glucosamine 6-phosphate (R00768, EC 2.6.1.16). Catalysed by glutamine---fructose-6-phosphate transaminase (isomerizing): AMIS_6610, AMIS_72270, AMIS_72980.
2) D-Glucosamine 6-phosphate => alpha-D-Glucosamine 1-phosphate. alpha-D-Glucosamine 1-phosphate <=> D-Glucosamine 6-phosphate (R02060, EC 5.4.2.10). Catalysed by phosphoglucosamine mutase: AMIS_6580.
3) alpha-D-Glucosamine 1-phosphate => N-Acetyl-alpha-D-glucosamine 1-phosphate. Acetyl-CoA + alpha-D-Glucosamine 1-phosphate <=> CoA + N-Acetyl-alpha-D-glucosamine 1-phosphate (R05332, EC 2.3.1.157). Catalysed by bifunctional UDP-N-acetylglucosamine pyrophosphorylase / glucosamine-1-phosphate N-acetyltransferase: AMIS_75030.
4) N-Acetyl-alpha-D-glucosamine 1-phosphate => UDP-N-acetyl-alpha-D-glucosamine. UTP + N-Acetyl-alpha-D-glucosamine 1-phosphate <=> Diphosphate + UDP-N-acetyl-alpha-D-glucosamine (R00416, EC 2.7.7.23). Catalysed by bifunctional UDP-N-acetylglucosamine pyrophosphorylase / glucosamine-1-phosphate N-acetyltransferase: AMIS_75030.
5) UDP-N-acetyl-alpha-D-glucosamine => UDP-N-acetyl-3-(1-carboxyvinyl)-D-glucosamine. Phosphoenolpyruvate + UDP-N-acetyl-alpha-D-glucosamine <=> UDP-N-acetyl-3-(1-carboxyvinyl)-D-glucosamine + Orthophosphate (R00660, EC 2.5.1.7). Catalysed by UDP-N-acetylglucosamine 1-carboxyvinyltransferase: AMIS_14070, AMIS_71860.
6) UDP-N-acetyl-3-(1-carboxyvinyl)-D-glucosamine => UDP-N-acetylmuramate. UDP-N-acetylmuramate + NAD+ <=> UDP-N-acetyl-3-(1-carboxyvinyl)-D-glucosamine + NADH + H+ (R03191, EC 1.3.1.98). Catalysed by UDP-N-acetylmuramate dehydrogenase: murB (AMIS_76600). Alternatively: UDP-N-acetylmuramate + NADP+ <=> UDP-N-acetyl-3-(1-carboxyvinyl)-D-glucosamine + NADPH + H+ (R03192, EC 1.3.1.98). Catalysed by UDP-N-acetylmuramate dehydrogenase: murB.

Reaction sequence 2
1) dTDP-4-oxo-6-deoxy-D-glucose => dTDP-3,4-dioxo-2,6-dideoxy-D-glucose. dTDP-4-oxo-6-deoxy-D-glucose <=> dTDP-3,4-dioxo-2,6-dideoxy-D-glucose + H2O (R05518, EC 4.2.1.159). Catalysed by dTDP-4-dehydro-6-deoxy-alpha-D-glucopyranose 2,3-dehydratase: AMIS_50580.
2) dTDP-3,4-dioxo-2,6-dideoxy-D-glucose => dTDP-3-amino-2,3,6-trideoxy-4-keto-D-glucose. dTDP-3,4-dioxo-2,6-dideoxy-D-glucose + L-Glutamate <=> dTDP-3-amino-2,3,6-trideoxy-4-keto-D-glucose + 2-Oxoglutarate (R06631, EC 2.6.1.-). Catalysed by dTDP-3-amino-2,3,6-trideoxy-4-keto-D-glucose/dTDP-3-amino-3,4,6-trideoxy-alpha-D-glucose/dTDP-2,6-dideoxy-D-kanosamine transaminase: AMIS_50590, AMIS_56730.
3) dTDP-3-amino-2,3,6-trideoxy-4-keto-D-glucose => dTDP-3-N,N-dimethylamino-2,3,6-trideoxy-4-keto-D-glucose. 2 S-Adenosyl-L-methionine + dTDP-3-amino-2,3,6-trideoxy-4-keto-D-glucose <=> 2 S-Adenosyl-L-homocysteine + dTDP-3-N,N-dimethylamino-2,3,6-trideoxy-4-keto-D-glucose (R11045, EC 2.1.1.-). Catalysed by dTDP-3-amino-2,3,6-trideoxy-4-keto-D-glucose/dTDP-3-amino-3,4,6-trideoxy-alpha-D-glucopyranose N,N-dimethyltransferase: AMIS_50600.
4) dTDP-3-N,N-dimethylamino-2,3,6-trideoxy-4-keto-D-glucose <=> dTDP-3-N,N-dimethylamino-4-oxo-2,3,6-trideoxy-L-allose (R11046, EC 5.1.3.-). Catalysed by 5-epimerase: AMIS_50610.
5) dTDP-3-N,N-dimethylamino-4-oxo-2,3,6-trideoxy-L-allose <=> dTDP-L-megosamine (R11047). Catalysed by dTDP-4-keto-6-deoxyhexose 4-ketoreductase: AMIS_50620.

Reaction sequence 3
1) alpha-D-Glucose => alpha-D-Glucose 6-phosphate. ATP + alpha-D-Glucose <=> ADP + alpha-D-Glucose 6-phosphate (R01786, EC 2.7.1.2). Catalysed by glucokinase: AMIS_14420, AMIS_24620, AMIS_52170, AMIS_77190. Alternatively: Polyphosphate + alpha-D-Glucose <=> Polyphosphate + alpha-D-Glucose 6-phosphate (R02189, EC 2.7.1.63). Catalysed by polyphosphate glucokinase: AMIS_54510, AMIS_68020.
2) alpha-D-Glucose 6-phosphate => D-Glucose 1-phosphate. D-Glucose 1-phosphate <=> alpha-D-Glucose 6-phosphate (R00959, EC 5.4.2.2). Catalysed by phosphoglucomutase: AMIS_48200.
3) D-Glucose 1-phosphate => UDP-glucose. UTP + D-Glucose 1-phosphate <=> Diphosphate + UDP-glucose (R00289, EC 2.7.7.9). Catalysed by UTP--glucose-1-phosphate uridylyltransferase: AMIS_75310.

Reaction sequence 4
1) D-Glucose 1-phosphate => dTDP-glucose. dTTP + D-Glucose 1-phosphate <=> Diphosphate + dTDP-glucose (R02328, EC 2.7.7.24). Catalysed by glucose-1-phosphate thymidylyltransferase: AMIS_24350, AMIS_50710.
2) dTDP-glucose => dTDP-4-oxo-6-deoxy-D-glucose. dTDP-glucose <=> dTDP-4-oxo-6-deoxy-D-glucose + H2O (R06513, EC 4.2.1.46). Catalysed by dTDP-glucose 4,6-dehydratase: AMIS_24340, AMIS_50700.
3) dTDP-4-oxo-6-deoxy-D-glucose <=> dTDP-4-dehydro-beta-L-rhamnose (R06514, EC 5.1.3.13). Catalysed by dTDP-4-dehydrorhamnose 3,5-epimerase: AMIS_24360.
4) dTDP-4-dehydro-beta-L-rhamnose => dTDP-L-rhamnose. dTDP-L-rhamnose + NADP+ <=> dTDP-4-dehydro-beta-L-rhamnose + NADPH + H+ (R02777, EC 1.1.1.133). Catalysed by dTDP-4-dehydrorhamnose reductase: AMIS_24330, AMIS_41220.

Reaction sequence 5
1) D-Fructose 6-phosphate <=> D-Mannose 6-phosphate. D-Mannose 6-phosphate <=> D-Fructose 6-phosphate (R00772, EC 5.3.1.8). Catalysed by mannose-6-phosphate isomerase: AMIS_8690.
2) D-Mannose 6-phosphate <=> D-Mannose 1-phosphate (R01818, EC 5.4.2.8). Catalysed by phosphomannomutase: AMIS_74640, AMIS_8650.
3) D-Mannose 1-phosphate => GDP-mannose. GTP + D-Mannose 1-phosphate <=> Diphosphate + GDP-mannose (R00885, EC 2.7.7.13). Catalysed by mannose-1-phosphate guanylyltransferase: AMIS_8510.

Reaction sequence 6
1) alpha-D-Galactose => alpha-D-Galactose 1-phosphate. ATP + alpha-D-Galactose <=> ADP + alpha-D-Galactose 1-phosphate (R01092, EC 2.7.1.6). Catalysed by galactokinase: AMIS_74930.
2) alpha-D-Galactose 1-phosphate => UDP-alpha-D-galactose. UDP-glucose + alpha-D-Galactose 1-phosphate <=> D-Glucose 1-phosphate + UDP-alpha-D-galactose (R00955, EC 2.7.7.12). Catalysed by UDPglucose--hexose-1-phosphate uridylyltransferase: AMIS_7260.

Reaction sequence 7 (genes listed for only part of it)
1) Sedoheptulose 7-phosphate <=> D-glycero-beta-D-manno-Heptose 7-phosphate (R05645, EC 5.3.1.28). Catalysed by D-sedoheptulose 7-phosphate isomerase: AMIS_50130.
2) D-glycero-beta-D-manno-Heptose 7-phosphate => D-glycero-beta-D-manno-Heptose 1,7-bisphosphate. ATP + D-glycero-beta-D-manno-Heptose 7-phosphate <=> ADP + D-glycero-beta-D-manno-Heptose 1,7-bisphosphate (R05646, EC 2.7.1.167). Catalysed by D-beta-D-heptose 7-phosphate kinase / D-beta-D-heptose 1-phosphate adenosyltransferase: AMIS_50120.
3) D-glycero-beta-D-manno-Heptose 1,7-bisphosphate => D-glycero-beta-D-manno-Heptose 1-phosphate. Reaction R05647. No gene is listed for this step.
4) D-glycero-beta-D-manno-Heptose 1-phosphate => ADP-D-glycero-beta-D-manno-heptose. ATP + D-glycero-beta-D-manno-Heptose 1-phosphate <=> Diphosphate + ADP-D-glycero-beta-D-manno-heptose (R05644, EC 2.7.7.70). Catalysed by D-beta-D-heptose 7-phosphate kinase / D-beta-D-heptose 1-phosphate adenosyltransferase: AMIS_50120.
5) ADP-D-glycero-beta-D-manno-heptose => ADP-L-glycero-beta-D-manno-heptose. Reaction R05176. No gene is listed for this step.

Reaction sequence 8 (genes listed for only part of it)
1) dTDP-4-oxo-6-deoxy-D-glucose => dTDP-4-amino-4,6-dideoxy-D-glucose. Reaction R02773. No gene is listed for this step.
2) dTDP-4-amino-4,6-dideoxy-D-glucose => dTDP-3-oxo-4,6-dideoxy-D-glucose. Reaction R08583. No gene is listed for this step.
3) dTDP-3-oxo-4,6-dideoxy-D-glucose => dTDP-3-amino-3,4,6-trideoxy-D-glucose. dTDP-3-oxo-4,6-dideoxy-D-glucose + L-Glutamate <=> dTDP-3-amino-3,4,6-trideoxy-D-glucose + 2-Oxoglutarate (R06426, EC 2.6.1.106). Catalysed by dTDP-3-amino-2,3,6-trideoxy-4-keto-D-glucose/dTDP-3-amino-3,4,6-trideoxy-alpha-D-glucose/dTDP-2,6-dideoxy-D-kanosamine transaminase: AMIS_50590, AMIS_56730.
4) dTDP-3-amino-3,4,6-trideoxy-D-glucose => dTDP-D-desosamine. dTDP-3-amino-3,4,6-trideoxy-D-glucose + 2 S-Adenosyl-L-methionine <=> dTDP-D-desosamine + 2 S-Adenosyl-L-homocysteine (R06427, EC 2.1.1.234). Catalysed by dTDP-3-amino-2,3,6-trideoxy-4-keto-D-glucose/dTDP-3-amino-3,4,6-trideoxy-alpha-D-glucopyranose N,N-dimethyltransferase: AMIS_50600.

Reaction sequence 9 (genes listed for only part of it)
1) 1,6-Anhydro-N-acetyl-beta-muramate => N-Acetylmuramic acid 6-phosphate. Reaction R12755. No gene is listed for this step.
2) N-Acetylmuramic acid 6-phosphate => N-Acetylmuramate. N-Acetylmuramic acid 6-phosphate + H2O <=> N-Acetylmuramate + Orthophosphate (R11785, EC 3.1.3.105). Catalysed by N-acetyl-D-muramate 6-phosphate phosphatase: AMIS_68030.
3) N-Acetylmuramate => N-Acetylmuramic acid alpha-1-phosphate. Reaction R11024. No gene is listed for this step.
4) N-Acetylmuramic acid alpha-1-phosphate => UDP-N-acetylmuramate. N-Acetylmuramic acid alpha-1-phosphate + UTP <=> UDP-N-acetylmuramate + Diphosphate (R11025, EC 2.7.7.99). Catalysed by N-acetyl-alpha-D-muramate 1-phosphate uridylyltransferase: AMIS_14260.

Further reactions
  UDP-N-acetyl-alpha-D-glucosamine => UDP-2-acetamido-2,6-dideoxy-beta-L-arabino-hexos-4-ulose. UDP-N-acetyl-alpha-D-glucosamine <=> UDP-2-acetamido-2,6-dideoxy-beta-L-arabino-hexos-4-ulose + H2O (R09697, EC 4.2.1.115). Catalysed by UDP-N-acetylglucosamine 4,6-dehydratase: AMIS_4210.
  dTDP-3-methyl-4-oxo-2,6-dideoxy-D-glucose <=> dTDP-3-methyl-4-oxo-2,6-dideoxy-L-allose (R08934, EC 5.1.3.-). Catalysed by 5-epimerase: AMIS_50610.
  dTDP-4-oxo-2,6-dideoxy-D-allose <=> dTDP-4-oxo-2,6-dideoxy-L-mannose (R06433, EC 5.1.3.-). Catalysed by 5-epimerase: AMIS_50610.
  CDP-3,6-dideoxy-D-glucose <=> CDP-3,6-dideoxy-D-mannose (R04266, EC 5.1.3.10). Catalysed by CDP-paratose 2-epimerase: AMIS_65950.
  UDP-N-acetyl-alpha-D-glucosamine => UDP-N-acetyl-2-amino-2-deoxy-D-glucuronate. UDP-N-acetyl-alpha-D-glucosamine + 2 NAD+ + H2O <=> UDP-N-acetyl-2-amino-2-deoxy-D-glucuronate + 2 NADH + 2 H+ (R00421, EC 1.1.1.136). Catalysed by UDP-N-acetyl-D-glucosamine dehydrogenase: AMIS_58260, AMIS_70390.
  dTDP-3-oxo-2,6-dideoxy-D-glucose <=> dTDP-2,6-dideoxy-D-kanosamine (R08928). Catalysed by dTDP-3-amino-2,3,6-trideoxy-4-keto-D-glucose/dTDP-3-amino-3,4,6-trideoxy-alpha-D-glucose/dTDP-2,6-dideoxy-D-kanosamine transaminase: AMIS_50590, AMIS_56730.
  Sedoheptulose 7-phosphate <=> D-glycero-alpha-D-manno-Heptose 7-phosphate (R09769, EC 5.3.1.28). Catalysed by D-sedoheptulose 7-phosphate isomerase: AMIS_50130.
  UDP-glucose => UDP-glucuronate. UDP-glucose + H2O + 2 NAD+ <=> UDP-glucuronate + 2 NADH + 2 H+ (R00286, EC 1.1.1.22). Catalysed by UDPglucose 6-dehydrogenase: AMIS_51250.
  UDP-N-acetyl-alpha-D-glucosamine <=> UDP-N-acetyl-D-mannosamine (R00420, EC 5.1.3.14). Catalysed by UDP-N-acetylglucosamine 2-epimerase (non-hydrolysing): AMIS_58720, AMIS_78750.
  UDP-glucose <=> UDP-alpha-D-galactose (R00291, EC 5.1.3.2). Catalysed by UDP-glucose 4-epimerase: AMIS_4830, AMIS_74920, AMIS_75900.
  dTDP-3-amino-2,3,6-trideoxy-C-methyl-D-erythro-hexopyranos-4-ulose <=> dTDP-L-4-oxovancosamine (R06628, EC 5.1.3.-). Catalysed by 5-epimerase: AMIS_50610.
  dTDP-3-amino-2,3,6-trideoxy-4-keto-D-glucose <=> dTDP-3-amino-4-oxo-2,3,6-trideoxy-L-allose (R11138). Catalysed by 5-epimerase: AMIS_50610.
  D-Glucose 1-phosphate => ADP-glucose. ATP + D-Glucose 1-phosphate <=> Diphosphate + ADP-glucose (R00948, EC 2.7.7.27). Catalysed by glucose-1-phosphate adenylyltransferase: AMIS_52000.
  alpha-D-Glucose 6-phosphate <=> D-Fructose 6-phosphate (R13199, EC 5.3.1.9). Catalysed by glucose-6-phosphate isomerase: AMIS_49140.
  D-Fructose => D-Fructose 6-phosphate. ATP + D-Fructose <=> ADP + D-Fructose 6-phosphate (R00760, EC 2.7.1.4). Catalysed by fructokinase: AMIS_16600.

Name of this pathway: Biosynthesis of nucleotide sugars - Actinoplanes missouriensis
KEGG pathway ams01250
Class: Pathway map

Modules complete in this genome
  UDP-Glc biosynthesis, Glc => UDP-Glc (M00549)
  UDP-Gal biosynthesis, Gal => UDP-Gal (M00554)
  dTDP-L-Rha biosynthesis, Glc-1P => dTDP-L-Rha (M00793)
  dTDP-L-megosamine biosynthesis (M00800)
  UDP-GlcNAc biosynthesis, prokaryotes, Fru-6P => UDP-GlcNAc (M00909)
  UDP-MurNAc biosynthesis, Fru-6P => UDP-MurNAc (M00995)
  GDP-Man biosynthesis, Fru-6P => GDP-Man (M01000)
